MAG1 (Sahak212/metabolic_models): NAD de novo biosynthesis I (from aspartate)
Organism: an organism or community that the file does not name
9 reactions and 5 genes.

1. ATP:nicotinamide-nucleotide adenylyltransferase (rxn00105_c0), EC 2.7.7.1
   ATP + Nicotinamide ribonucleotide <=> NAD + PPi  (cytosol)
   Genes: gnl_Prokka_MAG1_2_1843439_1843942

2. L-Aspartic acid:oxygen oxidoreductase (deaminating) (rxn00262_c0), EC 1.4.3.16
   H2O + O2 + L-Aspartate => NH3 + Oxaloacetate + H2O2  (cytosol)
   Genes: gnl_Prokka_MAG1_2_692716_694260

3. L-aspartate:oxygen oxidoreductase (rxn00338_c0), EC 1.4.3.16
   O2 + L-Aspartate => H+ + H2O2 + Iminoaspartate  (cytosol)
   Genes: gnl_Prokka_MAG1_2_692716_694260

4. glycerone phosphate:iminosuccinate alkyltransferase (cyclizing) (rxn02988_c0), EC 2.5.1.72
   Iminoaspartate + Glycerone-phosphate => 2 H2O + Phosphate + Quinolinate  (cytosol)
   Genes: gnl_Prokka_MAG1_2_321117_321962

5. Nicotinate-nucleotide:pyrophosphate phosphoribosyltransferase (carboxylating) (rxn02402_c0), EC 2.4.2.19
   H+ + PRPP + Quinolinate => CO2 + PPi + Nicotinate ribonucleotide  (cytosol)
   Genes: gnl_Prokka_MAG1_2_322029_322811

6. ATP:nicotinamide-nucleotide adenylyltransferase (rxn02155_c0), EC 2.7.7.1
   ATP + Nicotinate ribonucleotide <=> PPi + Deamido-NAD  (cytosol)
   Genes: gnl_Prokka_MAG1_2_1843439_1843942

7. deamido-NAD+:ammonia ligase (AMP-forming) (rxn00138_c0), EC 6.3.5.1
   NH3 + ATP + Deamido-NAD => 2 H+ + NAD + AMP + PPi  (cytosol)
   Genes: gnl_Prokka_MAG1_2_64130_65737

8. Deamido-NAD+:L-glutamine amido-ligase (AMP-forming) (rxn00190_c0), EC 6.3.5.1
   H2O + ATP + L-Glutamine + Deamido-NAD => 2 H+ + NAD + L-Glutamate + AMP + PPi  (cytosol)
   Genes: gnl_Prokka_MAG1_2_64130_65737

9. L-aspartate : fumarate oxidoreductase (deaminating) (rxn08168_c0), EC 1.4.3.16
   L-Aspartate + Fumarate => H+ + Succinate + Iminoaspartate  (cytosol)
   Genes: gnl_Prokka_MAG1_2_692716_694260